LPL_AU3 (Devlin-Moyer/macaw): map00750
Organism: Lactiplantibacillus plantarum WCFS1
8 reactions and 25 genes.

- 3-Phosphohydroxypyruvate + L-Glutamate → 2-Oxoglutarate + O-Phospho-L-serine in the cytosol. Phosphoserine transaminase (EC 2.6.1.52), encoded by (lp_0204) or (lp_0710).
- L-Glutamate + 2-Oxo-3-hydroxy-4-phosphobutanoate ⇌ 2-Oxoglutarate + O-Phospho-4-hydroxy-L-threonine in the cytosol. O-Phospho-4-hydroxy-L-threonine:2-oxoglutarate aminotransferase (EC 2.6.1.52), encoded by (lp_0204) or (lp_0710).
- H2O + O-Phospho-4-hydroxy-L-threonine → Phosphate + 4-Hydroxy-L-threonine in the cytosol. 4-Hydroxy-L-threonine synthase (EC 4.2.3, 4.2.3.1), encoded by lp_2758.
- H2O + NAD+ + D-Erythrose 4-phosphate ⇌ 4-Phospho-D-erythronate + 2 H+ + NADH in the cytosol. Erythrose 4-phosphate dehydrogenase (EC 1.2.1.72), encoded by lp_0789.
- 4-Phospho-D-erythronate + NAD+ ⇌ H+ + NADH + 2-Oxo-3-hydroxy-4-phosphobutanoate in the cytosol. Erythronate 4-phosphate (4per) dehydrogenase (EC 1.1.1.290), encoded by (lp_3096) or (lp_1668) or (lp_2851) or (lp_3026) or (lp_3110) or (lp_2568) or (lp_2089) or (lp_0060) or (lp_0364) or (lp_0785).
- H2O + Pyridoxal 5'-phosphate → Pyridoxal + Phosphate in the cytosol. Pyridoxal 5-phosphate phosphatase (EC 3.1.3.74), encoded by (lp_2235) or (lp_2787) or (lp_0026) or (lp_2601) or (lp_1723) or (lp_3537) or (lp_0475) or (lp_2759) or (lp_0805) or (lp_0397) or (lp_3237).
- Pyridoxine 5'-phosphate + H2O → Phosphate + Pyridoxine in the cytosol. Pyridoxine 5-phosphate phosphatase (EC 3.1.3.74), encoded by (lp_2759) or (lp_0475) or (lp_0397).
- O-Phospho-L-homoserine + H2O → Phosphate + L-Threonine in the cytosol. Threonine synthase (EC 4.2.3.1), encoded by lp_2758.